LPL_RA5 (Devlin-Moyer/macaw): Alanine, aspartate and glutamate metabolism
Organism: Lactiplantibacillus plantarum WCFS1
10 reactions and 12 genes.

- L-Glutamine + D-Fructose 6-phosphate <-> L-Glutamate + D-Glucosamine 6-phosphate in the system. L-glutamine:D-fructose-6-phosphate isomerase (deaminating); (EC 2.6.1.16), encoded by lp_0822.
- L-Glutamate <-> CO2 + 4-Aminobutanoate in the system. L-glutamate 1-carboxy-lyase (4-aminobutanoate-forming) (EC 4.1.1.15), encoded by lp_3420.
- 2-Oxoglutarate + 4-Aminobutanoate <-> L-Glutamate + Succinate semialdehyde in the system. 4-aminobutanoate:2-oxoglutarate aminotransferase (EC 2.6.1.19), encoded by lp_1721 or lp_0531.
- H2O + ATP + L-Aspartate + L-Glutamine <-> Diphosphate + AMP + L-Glutamate + L-Asparagine in the system. L-aspartate:L-glutamine amido-ligase (AMP-forming) (EC 6.3.5.4), encoded by lp_0980 or lp_3085.
- ATP + Ammonia + L-Aspartate <-> Diphosphate + AMP + L-Asparagine in the system. L-aspartate:ammonia ligase (AMP-forming) (EC 6.3.1.1, 6.3.5.4), encoded by lp_0957.
- H2O + L-Asparagine <-> Ammonia + L-Aspartate in the system. L-Asparagine amidohydrolase (EC 3.5.1.1, 3.5.1.38, 3.5.5.4), encoded by lp_2738.
- L-Aspartate <-> Ammonia + Fumarate in the system. L-aspartate ammonia-lyase (fumarate-forming) (EC 4.3.1.1), encoded by lp_1112 or lp_2830.
- L-Aspartate -> D-Aspartate in the system. aspartate racemase (EC 5.1.1.13), encoded by lp_1523.
- H2O + NAD+ + Succinate semialdehyde <-> NADH + Succinate + H+ in the system. succinate-semialdehyde:NAD+ oxidoreductase (EC 1.2.1.16, 1.2.1.24), encoded by lp_3092.
- H2O + NADP+ + Succinate semialdehyde <-> NADPH + Succinate + H+ in the system. succinate-semialdehyde:NADP+ oxidoreductase (EC 1.2.1.16, 1.2.1.79), encoded by lp_3092.